Ubiquinone and other terpenoid-quinone biosynthesis in an organism or community that the file does not name
Subsystem of . (ModelSEED/MicrobiomeNotebooks), a genome-scale metabolic model of an organism or community that the file does not name. It holds 3 reactions and 4 genes.
The model file names no subsystems; reactions are grouped by the subsystem or pathway that their identifiers have in BiGG, VMH, KEGG or MetaCyc, so a group may be only a fragment of its pathway.

- 2-Succinyl-5-enolpyruvyl-6-hydroxy-3-cyclohexene-1-carboxylate -> Pyruvate + SHCHC in the cytosol. 2-succinyl-6-hydroxy-2,4-cyclohexadiene-1-carboxylate synthase (EC 4.2.99.20), encoded by BGDBBA_08320.
- 2-Oxoglutarate + L-Tyrosine <-> L-Glutamate + p-hydroxyphenylpyruvate in the cytosol. L-Tyrosine:2-oxoglutarate aminotransferase (EC 2.6.1.1, 2.6.1.5, 2.6.1.57), encoded by BGDBBA_01395 or BGDBBA_01395 or BGDBBA_07965.
- Chorismate -> Pyruvate + 4-Hydroxybenzoate in the cytosol. chorismate pyruvate-lyase (4-hydroxybenzoate-forming) (EC 4.1.3.40), encoded by BGDBBA_05235.